Pathway: Inositol phosphate metabolism - Thermotoga sp. RQ7
KEGG pathway thr00562
Organism: Thermotoga sp. RQ7 (Prokaryotes > Bacteria > Thermotogota > Thermotoga)
Genes are placed on KEGG's reference pathway by orthology. The organism may not use every step.
Class: Metabolism > Carbohydrate metabolism

Reactions
1D-myo-Inositol 3-phosphate => myo-Inositol. 1D-myo-Inositol 3-phosphate + H2O <=> myo-Inositol + Orthophosphate (R01187, EC 3.1.3.25). Catalysed by myo-inositol-1(or 4)-monophosphatase: TRQ7_06850.
Inositol 1-phosphate => myo-Inositol. Inositol 1-phosphate + H2O <=> myo-Inositol + Orthophosphate (R01185, EC 3.1.3.25). Catalysed by myo-inositol-1(or 4)-monophosphatase: TRQ7_06850.
myo-Inositol <=> 2,4,6/3,5-Pentahydroxycyclohexanone. myo-Inositol + NAD+ <=> 2,4,6/3,5-Pentahydroxycyclohexanone + NADH + H+ (R01183, EC 1.1.1.18). Catalysed by myo-inositol 2-dehydrogenase / D-chiro-inositol 1-dehydrogenase: TRQ7_02775.
Glycerone phosphate => D-Glyceraldehyde 3-phosphate. D-Glyceraldehyde 3-phosphate <=> Glycerone phosphate (R01015, EC 5.3.1.1). Catalysed by triosephosphate isomerase (TIM): tpiA (TRQ7_01225).
2,4,6/3,5-Pentahydroxycyclohexanone => 3-Dehydro-scyllo-inosose. 2,4,6/3,5-Pentahydroxycyclohexanone + NAD+ <=> 3-Dehydro-scyllo-inosose + NADH + H+ (R11770, EC 1.1.1.-). Catalysed by scyllo-inosose 3-dehydrogenase: TRQ7_02785.
3-Dehydro-scyllo-inosose => 5-Dehydro-L-gluconate. 3-Dehydro-scyllo-inosose + H2O <=> 5-Dehydro-L-gluconate (R11771, EC 3.7.1.-). Catalysed by 3-dehydro-scyllo-inosose hydrolase: TRQ7_02780.
5-Dehydro-L-gluconate <=> D-Tagaturonate (R11772, EC 5.1.-.-). Catalysed by 5-keto-L-gluconate epimerase: TRQ7_02765.
1D-myo-Inositol 3-phosphate => CDP-1L-myo-inositol. CTP + 1D-myo-Inositol 3-phosphate <=> Diphosphate + CDP-1L-myo-inositol (R09669, EC 2.7.7.74). Catalysed by 1L-myo-inositol 1-phosphate cytidylyltransferase: TRQ7_06825.
CDP-1L-myo-inositol + 1D-myo-Inositol 3-phosphate => Bis(1L-myo-inositol)-3,1'-phosphate 1-phosphate. CDP-1L-myo-inositol + 1D-myo-Inositol 3-phosphate <=> CMP + Bis(1L-myo-inositol)-3,1'-phosphate 1-phosphate (R09670, EC 2.7.8.34). Catalysed by CDP-L-myo-inositol myo-inositolphosphotransferase: TRQ7_06830.
myo-Inositol 4-phosphate => myo-Inositol. myo-Inositol 4-phosphate + H2O <=> myo-Inositol + Orthophosphate (R01186, EC 3.1.3.25). Catalysed by myo-inositol-1(or 4)-monophosphatase: TRQ7_06850.
D-Glucose 6-phosphate <=> 1D-myo-Inositol 3-phosphate (R07324, EC 5.5.1.4). Catalysed by myo-inositol-1-phosphate synthase: TRQ7_06820.
1D-chiro-Inositol <=> 1-Keto-D-chiro-inositol. 1D-chiro-Inositol + NAD+ <=> 1-Keto-D-chiro-inositol + NADH + H+ (R09951, EC 1.1.1.369). Catalysed by myo-inositol 2-dehydrogenase / D-chiro-inositol 1-dehydrogenase: TRQ7_02775.
